One subsystem of AGORA2 Campylobacter coli 2698, a genome-scale metabolic model of Campylobacter coli 2698, version 2.01: 4 reactions and 9 genes.

reaction | equation | compartment | EC | gene rule | PMID
2-dehydro-3-deoxy-6-phosphogalactonate aldolase | 2-Dehydro-3-deoxy-D-galactonate 6-phosphate <=> Glyceraldehyde 3-phosphate + Pyruvate | cytosol | 4.1.2.21 | dba or FOC43_RS05680 or CCO117_RS07020 | -
UTP-Glucose-1-Phosphate Uridylyltransferase | D-Glucose 1-phosphate + H+ + UTP <=> Diphosphate + UDPglucose | cytosol | 2.7.7.9 | CCO117_RS06605 or WP_002798732.1 | -
UDPglucose 4-Epimerase | UDPglucose <=> UDP-D-galactose(2-) | cytosol | 5.1.3.2 | CCO117_RS02200 or CCO117_RS03740 or WP_002777216.1 | -
1,4-Lactone hydroxyacylhydrolase | 1,4-Lactone + H2O <=> 4-Hydroxyacid + H+ | cytosol | - | WP_002798661.1 | -

Subsystem: Galactose metabolism